Bacteroides_massiliensis_B846dnLKV334 (opencobra/cobratoolbox): Purine synthesis
Organism: Phocaeicola massiliensis
12 reactions and 13 genes.

- N6-(1,2-Dicarboxyethyl)-AMP <=> AMP + Fumarate in the cytosol. adenylsuccinate lyase (EC 4.3.2.2), encoded by 1121098.3.peg.3078.
- (S)-2-[5-Amino-1-(5-phospho-D-ribosyl)imidazole-4-carboxamido]succinate <=> Fumarate + 5-Amino-1-(5-Phospho-D-ribosyl)imidazole-4-carboxamide in the cytosol. adenylosuccinate lyase (EC 4.3.2.2), encoded by 1121098.3.peg.3078.
- 5-Amino-1-(5-Phospho-D-ribosyl)imidazole-4-carboxamide + 10-Formyltetrahydrofolate <=> 5-Formamido-1-(5-phospho-D-ribosyl)imidazole-4-carboxamide + 5,6,7,8-Tetrahydrofolate in the cytosol. phosphoribosylaminoimidazolecarboxamide formyltransferase (EC 2.1.2.3), encoded by 1121098.3.peg.3159 or 1121098.3.peg.3255.
- H2O + IMP <=> 5-Formamido-1-(5-phospho-D-ribosyl)imidazole-4-carboxamide in the cytosol. IMP cyclohydrolase (EC 2.1.2.3, 3.5.4.10), encoded by 1121098.3.peg.3159 or 1121098.3.peg.3255.
- H2O + L-glutamine + 5-Phospho-alpha-D-ribose 1-diphosphate => L-glutamate(1-) + Diphosphate + 5-Phospho-beta-D-ribosylamine in the cytosol. glutamine phosphoribosyldiphosphate amidotransferase (EC 2.4.2.14), encoded by 1121098.3.peg.1850 or 1121098.3.peg.708.
- ATP + Glycine + 5-Phospho-beta-D-ribosylamine => H+ + ADP + phosphate + N1-(5-Phospho-D-ribosyl)glycinamide in the cytosol. phosphoribosylglycinamide synthetase, encoded by 1121098.3.peg.3804.
- 10-Formyltetrahydrofolate + N1-(5-Phospho-D-ribosyl)glycinamide => H+ + 5,6,7,8-Tetrahydrofolate + N2-Formyl-N1-(5-phospho-D-ribosyl)glycinamide in the cytosol. phosphoribosylglycinamide formyltransferase, irreversible, encoded by 1121098.3.peg.3746 or 1121098.3.peg.878.
- H2O + ATP + L-glutamine + N2-Formyl-N1-(5-phospho-D-ribosyl)glycinamide => H+ + L-glutamate(1-) + ADP + phosphate + 2-(Formamido)-N1-(5-phospho-D-ribosyl)acetamidine in the cytosol. phosphoribosylformylglycinamidine synthase (EC 6.3.5.3), encoded by 1121098.3.peg.226.
- ATP + 2-(Formamido)-N1-(5-phospho-D-ribosyl)acetamidine => 2 H+ + ADP + phosphate + 5-amino-1-(5-phospho-D-ribosyl)imidazole in the cytosol. phosphoribosylaminoimidazole synthase (EC 6.3.3.1), encoded by 1121098.3.peg.246.
- ATP + 5-amino-1-(5-phospho-D-ribosyl)imidazole + Bicarbonate => H+ + ADP + phosphate + 5-amino-1-(5-phospho-D-ribosyl)imidazole-4-carboxylate in the cytosol. Phosphoribosylaminoimidazole carboxylase, encoded by 1121098.3.peg.3298.
- ATP + 5-amino-1-(5-phospho-D-ribosyl)imidazole-4-carboxylate + L-aspartate(1-) => H+ + ADP + phosphate + (S)-2-[5-Amino-1-(5-phospho-D-ribosyl)imidazole-4-carboxamido]succinate in the cytosol. phosphoribosylaminoimidazolesuccinocarboxamide synthase (EC 6.3.2.6), encoded by 1121098.3.peg.482.
- ATP + Formate + N1-(5-Phospho-D-ribosyl)glycinamide => H+ + ADP + phosphate + N2-Formyl-N1-(5-phospho-D-ribosyl)glycinamide in the cytosol. GAR transformylase-T (EC 2.1.2, 2.1.2.-), encoded by g.29559.CDS.534.